One subsystem of bigg_universe (cdanielmachado/carveme), a genome-scale metabolic model of an organism or community that the file does not name: 21 reactions.
The model file names no subsystems; reactions are grouped by the subsystem or pathway that their identifiers have in BiGG, VMH, KEGG or MetaCyc, so a group may be only a fragment of its pathway.

- 10-Formyltetrahydrofolate + ATP + L-Glutamate <=> 10-Formyltetrahydrofolyl L-glutamate + ADP + Phosphate in the mitochondria. 10-Formyltetrahydrofolate:L-glutamate ligase (ADP-forming) (EC 6.3.2.17), no gene assigned.
- 4-aminobenzoate-glutamate + H2O + H+ <=> 4-Aminobenzoate + D-Glutamate in the cytosol. DACL, no gene assigned.
- 2 Amino 4 hydroxy 6 hydroxymethyl 7 8 dihydropteridine + 4-Aminobenzoate <=> Dihydropteroate + H2O in the cytosol. Dihydropteroate synthase, no gene assigned.
- 4-Aminobenzoate + 6-hydroxymethyl dihydropterin <=> Dihydropteroate + Diphosphate in the cytosol. DHPS2_2, no gene assigned.
- 2 Amino 4 hydroxy 6 hydroxymethyl 7 8 dihydropteridine diphosphate + 4-Aminobenzoate <=> Dihydropteroate in the cytosol. DHPSSS, no gene assigned.
- 2 Amino 4 hydroxy 6 hydroxymethyl 7 8 dihydropteridine diphosphate + 4-Aminobenzoate <=> Dihydropteroate + H+ + Diphosphate in the cytosol. 2-Amino-4-hydroxy-6-hydroxymethyl-7,8-dihydropteridine-diphosphate:4-aminobenzoate 2-amino-4-hydroxydihydropteridine-6-methenyltransferase (EC 2.5.1.15), no gene assigned.
- Folate + H+ + NADH <=> 7,8-Dihydrofolate + NAD+ in the cytosol. Dihydrofolate:NAD+ oxidoreductase (EC 1.5.1.3), no gene assigned.
- GTP + H2O <=> 2-Amino-4-hydroxy-6-(erythro-1,2,3-trihydroxypropyl)dihydropteridine triphosphate + Formate + 2 H+ in the cytosol. GTP 7,8-8,9-dihydrolase (EC 3.5.4.16), no gene assigned.
- 2-Amino-4-hydroxy-6-(erythro-1,2,3-trihydroxypropyl)dihydropteridine triphosphate + 3 H2O <=> Dihydroneopterin + H+ + 3 Phosphate in the cytosol. 2-Amino-4-hydroxy-6-(erythro-1,2,3-trihydroxypropyl) dihydropteridine triphosphate phosphohydrolase (alkaline optimum) (EC 3.1.3.1), no gene assigned.
- Dihydroneopterin <=> 2 Amino 4 hydroxy 6 hydroxymethyl 7 8 dihydropteridine + Glycolaldehyde + H+ in the cytosol. Dihydroneopterin aldolase, no gene assigned.
- Dihydroneopterin <=> 2 Amino 4 hydroxy 6 hydroxymethyl 7 8 dihydropteridine + Glycolaldehyde in the cytosol. Dihydroneopterin aldolase, no gene assigned.
- 2 Amino 4 hydroxy 6 hydroxymethyl 7 8 dihydropteridine + ATP <=> 2 Amino 4 hydroxy 6 hydroxymethyl 7 8 dihydropteridine diphosphate + AMP in the cytosol. ATP:2-amino-4-hydroxy-6-hydroxymethyl-7,8-dihydropteridine 6'-pyrophosphotransferase, no gene assigned.
- 2-Amino-4-hydroxy-6-(erythro-1,2,3-trihydroxypropyl)dihydropteridine triphosphate + H2O <=> Dihydroneopterin monophosphate + Diphosphate in the cytosol. Dihydroneopterin triphosphate pyrophosphatase (EC 3.6.1.67), no gene assigned.
- Formamidopyrimidine nucleoside triphosphate + H2O <=> 2,5-Diaminopyrimidine nucleoside triphosphate + Formate + 5 H+ in the cytosol. Formamidopyrimidine nucleoside triphosphate 7,8-8,9-dihydrolase Folate biosynthesis EC:3.5.4.16, no gene assigned.
- Chorismate + Ammonium <=> 4-amino-4-deoxychorismate + H2O in the cytosol. PABB (EC 2.6.1.85), no gene assigned.
- Folate + 2 H+ + 2 NADH <=> 2 NAD+ + 5,6,7,8-Tetrahydrofolate in the cytosol. 5,6,7,8-Tetrahydrofolate:NAD+ oxidoreductase (EC 1.5.1.3), no gene assigned.
- H2O + Tetrahydrofolyl Glu 2 C24H27N8O9 <=> L-Glutamate + H+ + 5,6,7,8-Tetrahydrofolate in the cytosol. Gamma-glutamyl hydrolase (EC 3.4.17.11), no gene assigned.
- 10-Formyltetrahydrofolate + ATP + L-Glutamate <=> 10-Formyltetrahydrofolyl L-glutamate + ADP + Phosphate in the cytosol. 10-Formyltetrahydrofolate:L-glutamate ligase (ADP-forming) (EC 6.3.2.17), no gene assigned.
- ATP + L-Glutamate + 5,6,7,8-Tetrahydrofolate <=> ADP + Phosphate + Tetrahydrofolyl Glu 2 C24H27N8O9 in the cytosol. Tetrahydrofolate:L-glutamate gamma-ligase (ADP-forming) (EC 6.3.2.17), no gene assigned.
- Folate + 2 H+ + 2 NADPH <=> 2 NADP+ + 5,6,7,8-Tetrahydrofolate in the cytosol. 5,6,7,8-Tetrahydrofolate:NADP+ oxidoreductase (EC 1.5.1.3), no gene assigned.
- 2-Amino-4-hydroxy-6-(erythro-1,2,3-trihydroxypropyl)dihydropteridine triphosphate + 3 H2O <=> Dihydroneopterin + 2 H+ + 3 Phosphate in the extracellular space. 2-Amino-4-hydroxy-6-(erythro-1,2,3-trihydroxypropyl) dihydropteridine triphosphate phosphohydrolase (alkaline optimum) Folate biosynthesis EC:3.1.3.1, no gene assigned.

Subsystem: Folate biosynthesis